Biosynthesis of ansamycins in Bartonella quintana RM-11
Subsystem of Path2Models BMID000000142582, a genome-scale metabolic model of Bartonella quintana RM-11. It holds 1 reaction and 1 gene.
The model assigns no subsystems; reactions are grouped by the KEGG pathway of their KEGG reaction, so a group may be only a fragment of its pathway. Arrows are two-way because the pipeline did not curate directions.

1. sedoheptulose-7-phosphate:D-glyceraldehyde-3-phosphate glycolaldehydetransferase (MNXR60191_i), EC 2.2.1.-, 2.2.1.1
   sedoheptulose 7-phosphate(2-) + 1-deoxy-1-imino-D-erythrose 4-phosphate <-> 3-amino-3-deoxy-D-fructose 6-phosphate + D-ribose 5-phosphate  (intracellular)
   Genes: RM11_1103